# Metabolic pathways - Sulfurimonas denitrificans (part 2 of 5)
KEGG pathway tdn01100
Organism: Sulfurimonas denitrificans (Prokaryotes > Bacteria > Campylobacterota > Sulfurimonas)
The steps and any description are KEGG's general ones. This genome's genes are matched to them by orthology.

[Shikimate pathway, phosphoenolpyruvate + erythrose-4P => chorismate (module M00022, complete in this genome)]
(7) 5-O-(1-Carboxyvinyl)-3-phosphoshikimate <=> Chorismate. 5-O-(1-Carboxyvinyl)-3-phosphoshikimate <=> Chorismate + Orthophosphate (R01714, EC 4.2.3.5). Catalysed by chorismate synthase: Suden_2023.

[UDP-MurNAc biosynthesis, Fru-6P => UDP-MurNAc (module M00995, complete in this genome)]
(1) D-Fructose 6-phosphate <=> D-Glucosamine 6-phosphate. L-Glutamine + D-Fructose 6-phosphate <=> L-Glutamate + D-Glucosamine 6-phosphate (R00768, EC 2.6.1.16). Catalysed by glutamine---fructose-6-phosphate transaminase (isomerizing): Suden_1483.
(2) D-Glucosamine 6-phosphate <=> alpha-D-Glucosamine 1-phosphate. alpha-D-Glucosamine 1-phosphate <=> D-Glucosamine 6-phosphate (R02060, EC 5.4.2.10). Catalysed by phosphoglucosamine mutase: Suden_2039.
(3) alpha-D-Glucosamine 1-phosphate <=> N-Acetyl-alpha-D-glucosamine 1-phosphate. Acetyl-CoA + alpha-D-Glucosamine 1-phosphate <=> CoA + N-Acetyl-alpha-D-glucosamine 1-phosphate (R05332, EC 2.3.1.157). Catalysed by bifunctional UDP-N-acetylglucosamine pyrophosphorylase / glucosamine-1-phosphate N-acetyltransferase: Suden_1014.
(4) N-Acetyl-alpha-D-glucosamine 1-phosphate <=> UDP-N-acetyl-alpha-D-glucosamine. UTP + N-Acetyl-alpha-D-glucosamine 1-phosphate <=> Diphosphate + UDP-N-acetyl-alpha-D-glucosamine (R00416, EC 2.7.7.23). Catalysed by bifunctional UDP-N-acetylglucosamine pyrophosphorylase / glucosamine-1-phosphate N-acetyltransferase: Suden_1014.
(5) UDP-N-acetyl-alpha-D-glucosamine <=> UDP-N-acetyl-3-(1-carboxyvinyl)-D-glucosamine. Phosphoenolpyruvate + UDP-N-acetyl-alpha-D-glucosamine <=> UDP-N-acetyl-3-(1-carboxyvinyl)-D-glucosamine + Orthophosphate (R00660, EC 2.5.1.7). Catalysed by UDP-N-acetylglucosamine 1-carboxyvinyltransferase: Suden_0556.
(6) UDP-N-acetyl-3-(1-carboxyvinyl)-D-glucosamine <=> UDP-N-acetylmuramate. UDP-N-acetylmuramate + NAD+ <=> UDP-N-acetyl-3-(1-carboxyvinyl)-D-glucosamine + NADH + H+ (R03191, EC 1.3.1.98). Catalysed by UDP-N-acetylmuramate dehydrogenase: Suden_2006. Alternatively: UDP-N-acetylmuramate + NADP+ <=> UDP-N-acetyl-3-(1-carboxyvinyl)-D-glucosamine + NADPH + H+ (R03192, EC 1.3.1.98). Catalysed by UDP-N-acetylmuramate dehydrogenase: Suden_2006.

[Tryptophan biosynthesis, chorismate => tryptophan (module M00023, complete in this genome)]
(1) Chorismate <=> Anthranilate. Chorismate + Ammonia <=> Anthranilate + Pyruvate + H2O (R00985, EC 4.1.3.27). Catalysed by anthranilate synthase component I: Suden_1277; anthranilate synthase component II: Suden_0568. Alternatively: Chorismate + L-Glutamine <=> Anthranilate + Pyruvate + L-Glutamate (R00986, EC 4.1.3.27). Catalysed by anthranilate synthase component I: Suden_1277; anthranilate synthase component II: Suden_0568.
(2) Anthranilate <=> N-(5-Phospho-D-ribosyl)anthranilate. N-(5-Phospho-D-ribosyl)anthranilate + Diphosphate <=> Anthranilate + 5-Phospho-alpha-D-ribose 1-diphosphate (R01073, EC 2.4.2.18). Catalysed by anthranilate phosphoribosyltransferase: Suden_1151.
(3) N-(5-Phospho-D-ribosyl)anthranilate <=> 1-(2-Carboxyphenylamino)-1-deoxy-D-ribulose 5-phosphate (R03509, EC 5.3.1.24). Catalysed by phosphoribosylanthranilate isomerase: Suden_1606.
(4) 1-(2-Carboxyphenylamino)-1-deoxy-D-ribulose 5-phosphate <=> Indoleglycerol phosphate. 1-(2-Carboxyphenylamino)-1-deoxy-D-ribulose 5-phosphate <=> Indoleglycerol phosphate + CO2 + H2O (R03508, EC 4.1.1.48). Catalysed by indole-3-glycerol phosphate synthase: Suden_0731.
(5) Indoleglycerol phosphate <=> L-Tryptophan. L-Serine + Indoleglycerol phosphate <=> L-Tryptophan + D-Glyceraldehyde 3-phosphate + H2O (R02722, EC 4.2.1.20). Catalysed by tryptophan synthase alpha chain: Suden_1681; tryptophan synthase beta chain: Suden_0742, Suden_1119.

[Threonine biosynthesis, aspartate => homoserine => threonine (module M00018, complete in this genome)]
(1) L-Aspartate <=> 4-Phospho-L-aspartate. Reaction R00480 (Suden_1650), as in step 1 of module M00016.
(2) 4-Phospho-L-aspartate <=> L-Aspartate 4-semialdehyde. Reaction R02291 (Suden_0636), as in step 2 of module M00016.
(3) L-Aspartate 4-semialdehyde <=> L-Homoserine. L-Homoserine + NAD+ <=> L-Aspartate 4-semialdehyde + NADH + H+ (R01773, EC 1.1.1.3). Catalysed by homoserine dehydrogenase: Suden_1904. Alternatively: L-Homoserine + NADP+ <=> L-Aspartate 4-semialdehyde + NADPH + H+ (R01775, EC 1.1.1.3). Catalysed by homoserine dehydrogenase: Suden_1904.
(4) L-Homoserine <=> O-Phospho-L-homoserine. ATP + L-Homoserine <=> ADP + O-Phospho-L-homoserine (R01771, EC 2.7.1.39). Catalysed by homoserine kinase: Suden_0674.
(5) O-Phospho-L-homoserine <=> L-Threonine. O-Phospho-L-homoserine + H2O <=> L-Threonine + Orthophosphate (R01466, EC 4.2.3.1). Catalysed by threonine synthase: Suden_0789.

[Denitrification, nitrate => nitrogen (module M00529, complete in this genome)]
(1) Nitrate <=> Nitrite. Nitrite + Acceptor + H2O <=> Nitrate + Reduced acceptor (R00798, EC 1.7.99.-). Catalysed by nitrate reductase (cytochrome): Suden_1514; nitrate reductase (cytochrome), electron transfer subunit: Suden_1517.
- Alternative to step 1: Nitrate <=> Nitrite. 2 Ferrocytochrome + Nitrate <=> 2 Ferricytochrome + Nitrite + H2O (R03071, EC 1.9.6.1). Catalysed by nitrate reductase (cytochrome): Suden_1514.
(2) Nitrite <=> Nitric oxide. Nitric oxide + H2O + Ferricytochrome c <=> Nitrite + Ferrocytochrome c + H+ (R00783, EC 1.7.2.1). Catalysed by nitrite reductase (NO-forming) / hydroxylamine reductase: Suden_1985. Alternatively: Nitric oxide + H2O + Oxidized azurin <=> Nitrite + Reduced azurin + H+ (R00785, EC 1.7.2.1). Catalysed by nitrite reductase (NO-forming) / hydroxylamine reductase: Suden_1985.
(3) Nitric oxide <=> Nitrous oxide. 2 Nitric oxide + 2 Ferrocytochrome c + 2 H+ <=> Nitrous oxide + 2 Ferricytochrome c + H2O (R00294, EC 1.7.2.5). Catalysed by nitric oxide reductase subunit C: Suden_1983; nitric oxide reductase subunit B: Suden_1984.
(4) Nitrous oxide <=> Nitrogen. Nitrogen + 2 Ferricytochrome c + H2O <=> Nitrous oxide + 2 Ferrocytochrome c + 2 H+ (R02804, EC 1.7.2.4). Catalysed by nitrous-oxide reductase: NosZ (Suden_1298), Suden_1770.

[Ornithine biosynthesis, glutamate => ornithine (module M00028, complete in this genome)]
(1) L-Glutamate <=> N-Acetyl-L-glutamate. Acetyl-CoA + L-Glutamate <=> CoA + N-Acetyl-L-glutamate (R00259, EC 2.3.1.1). Catalysed by amino-acid N-acetyltransferase: Suden_1075; glutamate N-acetyltransferase / amino-acid N-acetyltransferase: Suden_1600.
(2) N-Acetyl-L-glutamate <=> N-Acetyl-L-glutamate 5-phosphate. ATP + N-Acetyl-L-glutamate <=> ADP + N-Acetyl-L-glutamate 5-phosphate (R02649, EC 2.7.2.8). Catalysed by acetylglutamate kinase: Suden_0854.
(3) N-Acetyl-L-glutamate 5-phosphate <=> N-Acetyl-L-glutamate 5-semialdehyde. N-Acetyl-L-glutamate 5-semialdehyde + Orthophosphate + NADP+ <=> N-Acetyl-L-glutamate 5-phosphate + NADPH + H+ (R03443, EC 1.2.1.38). Catalysed by N-acetyl-gamma-glutamyl-phosphate reductase: Suden_1533.
(4) N-Acetyl-L-glutamate 5-semialdehyde <=> N-Acetylornithine. N-Acetylornithine + 2-Oxoglutarate <=> N-Acetyl-L-glutamate 5-semialdehyde + L-Glutamate (R02283, EC 2.6.1.11). Catalysed by acetylornithine/N-succinyldiaminopimelate aminotransferase: Suden_1254.
(5) N-Acetylornithine <=> L-Ornithine. N-Acetylornithine + L-Glutamate <=> L-Ornithine + N-Acetyl-L-glutamate (R02282, EC 2.3.1.35). Catalysed by glutamate N-acetyltransferase / amino-acid N-acetyltransferase: Suden_1600.

[Guanine ribonucleotide biosynthesis, IMP => GDP,GTP (module M00050, complete in this genome)]
(1) IMP <=> Xanthosine 5'-phosphate. IMP + NAD+ + H2O <=> Xanthosine 5'-phosphate + NADH + H+ (R01130, EC 1.1.1.205). Catalysed by IMP dehydrogenase: Suden_0770.
(2) Xanthosine 5'-phosphate <=> GMP. ATP + Xanthosine 5'-phosphate + Ammonia <=> AMP + Diphosphate + GMP (R01230, EC 6.3.5.2). Catalysed by GMP synthase (glutamine-hydrolysing): Suden_0422. Alternatively: ATP + Xanthosine 5'-phosphate + L-Glutamine + H2O <=> AMP + Diphosphate + GMP + L-Glutamate (R01231, EC 6.3.5.2). Catalysed by GMP synthase (glutamine-hydrolysing): Suden_0422.
(3) GMP <=> GDP. ATP + GMP <=> ADP + GDP (R00332, EC 2.7.4.8). Catalysed by guanylate kinase: Suden_1796.
(4) GDP <=> GTP. ATP + GDP <=> ADP + GTP (R00330, EC 2.7.4.6). Catalysed by nucleoside-diphosphate kinase: Suden_1775.

[Pyrimidine ribonucleotide biosynthesis, UMP => UDP/UTP,CDP/CTP (module M00052, complete in this genome)]
(1) UMP <=> UDP. ATP + UMP <=> ADP + UDP (R00158, EC 2.7.4.22). Catalysed by uridylate kinase: Suden_0717.
(2) UDP <=> UTP. ATP + UDP <=> ADP + UTP (R00156, EC 2.7.4.6). Catalysed by nucleoside-diphosphate kinase: Suden_1775.
(3) UTP <=> CTP. ATP + UTP + Ammonia <=> ADP + Orthophosphate + CTP (R00571, EC 6.3.4.2). Catalysed by CTP synthase: Suden_2080. Alternatively: ATP + UTP + L-Glutamine + H2O <=> ADP + Orthophosphate + CTP + L-Glutamate (R00573, EC 6.3.4.2). Catalysed by CTP synthase: Suden_2080.
(4) CTP <=> CDP. ATP + CDP <=> ADP + CTP (R00570, EC 2.7.4.6). Catalysed by nucleoside-diphosphate kinase: Suden_1775.

[ADP-LDmanHep biosynthesis, sedoheptulose-7P => ADP-LDmanHep (module M00064, complete in this genome)]
(1) Sedoheptulose 7-phosphate <=> D-glycero-beta-D-manno-Heptose 7-phosphate (R05645, EC 5.3.1.28). Catalysed by D-sedoheptulose 7-phosphate isomerase: Suden_0184, Suden_0573.
(2) D-glycero-beta-D-manno-Heptose 7-phosphate <=> D-glycero-beta-D-manno-Heptose 1,7-bisphosphate. ATP + D-glycero-beta-D-manno-Heptose 7-phosphate <=> ADP + D-glycero-beta-D-manno-Heptose 1,7-bisphosphate (R05646, EC 2.7.1.167). Catalysed by D-beta-D-heptose 7-phosphate kinase / D-beta-D-heptose 1-phosphate adenosyltransferase: Suden_0580.
(3) D-glycero-beta-D-manno-Heptose 1,7-bisphosphate <=> D-glycero-beta-D-manno-Heptose 1-phosphate. D-glycero-beta-D-manno-Heptose 1,7-bisphosphate + H2O <=> D-glycero-beta-D-manno-Heptose 1-phosphate + Orthophosphate (R05647, EC 3.1.3.82). Catalysed by D-glycero-D-manno-heptose 1,7-bisphosphate phosphatase: Suden_0574.
(4) D-glycero-beta-D-manno-Heptose 1-phosphate <=> ADP-D-glycero-beta-D-manno-heptose. ATP + D-glycero-beta-D-manno-Heptose 1-phosphate <=> Diphosphate + ADP-D-glycero-beta-D-manno-heptose (R05644, EC 2.7.7.70). Catalysed by D-beta-D-heptose 7-phosphate kinase / D-beta-D-heptose 1-phosphate adenosyltransferase: Suden_0580.
(5) ADP-D-glycero-beta-D-manno-heptose <=> ADP-L-glycero-beta-D-manno-heptose (R05176, EC 5.1.3.20). Catalysed by ADP-L-glycero-D-manno-heptose 6-epimerase: Suden_0579.

[NAD biosynthesis, aspartate => quinolinate => NAD (module M00115, complete in this genome)]
(1) L-Aspartate <=> Iminoaspartate. L-Aspartate + Oxygen <=> Iminoaspartate + Hydrogen peroxide (R00481, EC 1.4.3.16). Catalysed by L-aspartate oxidase: Suden_0420.
(2) Iminoaspartate <=> Quinolinate. Quinolinate + 2 H2O + Orthophosphate <=> Iminoaspartate + Glycerone phosphate (R04292, EC 2.5.1.72). Catalysed by quinolinate synthase: Suden_0667.
(3) Quinolinate <=> Nicotinate D-ribonucleotide. Nicotinate D-ribonucleotide + Diphosphate + CO2 <=> Quinolinate + 5-Phospho-alpha-D-ribose 1-diphosphate (R03348, EC 2.4.2.19). Catalysed by nicotinate-nucleotide pyrophosphorylase (carboxylating): Suden_0668.
(4) Nicotinate D-ribonucleotide <=> Deamino-NAD+. ATP + Nicotinate D-ribonucleotide <=> Diphosphate + Deamino-NAD+ (R03005, EC 2.7.7.18). Catalysed by nicotinate-nucleotide adenylyltransferase: Suden_1755.
(5) Deamino-NAD+ <=> NAD+. ATP + Deamino-NAD+ + Ammonia <=> AMP + Diphosphate + NAD+ (R00189, EC 6.3.1.5). Catalysed by NAD+ synthase: Suden_0851.

[Pentose phosphate pathway, non-oxidative phase, fructose-6P => ribose-5P (module M00007, complete in this genome)]
(1) D-Fructose 6-phosphate + D-Glyceraldehyde 3-phosphate <=> D-Erythrose 4-phosphate + D-Xylulose 5-phosphate (R01067, EC 2.2.1.1). Catalysed by transketolase: Suden_0180, Suden_0181, Suden_0338.
(2) D-Erythrose 4-phosphate + D-Fructose 6-phosphate <=> Sedoheptulose 7-phosphate + D-Glyceraldehyde 3-phosphate. Sedoheptulose 7-phosphate + D-Glyceraldehyde 3-phosphate <=> D-Erythrose 4-phosphate + D-Fructose 6-phosphate (R08575, EC 2.2.1.2). Catalysed by transaldolase: Suden_0464.
(3) Sedoheptulose 7-phosphate + D-Glyceraldehyde 3-phosphate <=> D-Ribose 5-phosphate + D-Xylulose 5-phosphate (R01641, EC 2.2.1.1). Catalysed by transketolase: Suden_0180, Suden_0181, Suden_0338.
(4) D-Xylulose 5-phosphate <=> D-Ribulose 5-phosphate. D-Ribulose 5-phosphate <=> D-Xylulose 5-phosphate (R01529, EC 5.1.3.1). Catalysed by ribulose-phosphate 3-epimerase: Suden_1605.
(5) D-Ribulose 5-phosphate <=> D-Ribose 5-phosphate. D-Ribose 5-phosphate <=> D-Ribulose 5-phosphate (R01056, EC 5.3.1.6). Catalysed by ribose 5-phosphate isomerase B: Suden_1116.

[Coenzyme A biosynthesis, pantothenate => CoA (module M00120, complete in this genome)]
(1) Pantothenate <=> D-4'-Phosphopantothenate. ATP + Pantothenate <=> ADP + D-4'-Phosphopantothenate (R03018, EC 2.7.1.33). Catalysed by type III pantothenate kinase: Suden_0888.
(2) D-4'-Phosphopantothenate <=> (R)-4'-Phosphopantothenoyl-L-cysteine. CTP + D-4'-Phosphopantothenate + L-Cysteine <=> CMP + Diphosphate + (R)-4'-Phosphopantothenoyl-L-cysteine (R04231, EC 6.3.2.5). Catalysed by phosphopantothenoylcysteine decarboxylase / phosphopantothenate---cysteine ligase: Suden_0998.
(3) (R)-4'-Phosphopantothenoyl-L-cysteine <=> Pantetheine 4'-phosphate. (R)-4'-Phosphopantothenoyl-L-cysteine <=> Pantetheine 4'-phosphate + CO2 (R03269, EC 4.1.1.36). Catalysed by phosphopantothenoylcysteine decarboxylase / phosphopantothenate---cysteine ligase: Suden_0998.
(4) Pantetheine 4'-phosphate <=> Dephospho-CoA. ATP + Pantetheine 4'-phosphate <=> Diphosphate + Dephospho-CoA (R03035, EC 2.7.7.3). Catalysed by pantetheine-phosphate adenylyltransferase: Suden_1125.
(5) Dephospho-CoA <=> CoA. ATP + Dephospho-CoA <=> ADP + CoA (R00130, EC 2.7.1.24). Catalysed by dephospho-CoA kinase: Suden_2047.

[Biotin biosynthesis, pimeloyl-ACP/CoA => biotin (module M00123, complete in this genome)]
(1) Pimeloyl-[acyl-carrier protein] <=> 8-Amino-7-oxononanoate. Pimeloyl-[acyl-carrier protein] + L-Alanine <=> 8-Amino-7-oxononanoate + Acyl-carrier protein + CO2 (R10124, EC 2.3.1.47). Catalysed by 8-amino-7-oxononanoate synthase: Suden_1894.
(2) New starting compound: Pimeloyl-CoA <=> 8-Amino-7-oxononanoate. Pimeloyl-CoA + L-Alanine <=> 8-Amino-7-oxononanoate + CoA + CO2 (R03210, EC 2.3.1.47). Catalysed by 8-amino-7-oxononanoate synthase: Suden_1894.
(3) 8-Amino-7-oxononanoate <=> 7,8-Diaminononanoate. S-Adenosyl-L-methionine + 8-Amino-7-oxononanoate <=> S-Adenosyl-4-methylthio-2-oxobutanoate + 7,8-Diaminononanoate (R03231, EC 2.6.1.62). Catalysed by adenosylmethionine---8-amino-7-oxononanoate aminotransferase: Suden_1290.
(4) 7,8-Diaminononanoate <=> Dethiobiotin. ATP + 7,8-Diaminononanoate + CO2 <=> ADP + Orthophosphate + Dethiobiotin (R03182, EC 6.3.3.3). Catalysed by dethiobiotin synthetase: Suden_0460.
(5) Dethiobiotin <=> Biotin. Dethiobiotin + Sulfur donor + 2 S-Adenosyl-L-methionine + 2 e- + 2 H+ <=> Biotin + 2 L-Methionine + 2 5'-Deoxyadenosine (R01078, EC 2.8.1.6). Catalysed by biotin synthase: Suden_0169.

[Molybdenum cofactor biosynthesis, GTP => molybdenum cofactor (module M00880, complete in this genome)]
(1) GTP <=> (8S)-3',8-Cyclo-7,8-dihydroguanosine 5'-triphosphate. GTP + S-Adenosyl-L-methionine + Reduced acceptor <=> (8S)-3',8-Cyclo-7,8-dihydroguanosine 5'-triphosphate + 5'-Deoxyadenosine + L-Methionine + Acceptor (R09394, EC 4.1.99.22). Catalysed by GTP 3',8-cyclase: Suden_1915.
(2) (8S)-3',8-Cyclo-7,8-dihydroguanosine 5'-triphosphate <=> Precursor Z. (8S)-3',8-Cyclo-7,8-dihydroguanosine 5'-triphosphate + H2O <=> Precursor Z + Diphosphate (R11372, EC 4.6.1.17). Catalysed by cyclic pyranopterin monophosphate synthase: Suden_2020.
(3) Precursor Z <=> Molybdopterin. Precursor Z + 2 Thiocarboxy-[sulfur-carrier protein] <=> Molybdopterin + 2 Sulfur-carrier protein (R09395, EC 2.8.1.12). Catalysed by molybdopterin synthase catalytic subunit: Suden_0254.
(4) Molybdopterin <=> Adenylated molybdopterin. ATP + Molybdopterin <=> Diphosphate + Adenylated molybdopterin (R09726, EC 2.7.7.75). Catalysed by molybdopterin adenylyltransferase: Suden_1025.
(5) Adenylated molybdopterin <=> Molybdoenzyme molybdenum cofactor. Adenylated molybdopterin + Molybdate <=> Molybdoenzyme molybdenum cofactor + AMP + H2O (R09735, EC 2.10.1.1). Catalysed by molybdopterin molybdotransferase: Suden_0255, Suden_1912.

[Menaquinone biosynthesis, modified futalosine pathway (module M00931, complete in this genome)]
(1) Chorismate <=> 3-[(1-Carboxyvinyl)oxy]benzoate. Chorismate <=> 3-[(1-Carboxyvinyl)oxy]benzoate + H2O (R10666, EC 4.2.1.151). Catalysed by chorismate dehydratase: Suden_0252.
(2) 3-[(1-Carboxyvinyl)oxy]benzoate <=> 6-Amino-6-deoxyfutalosine. S-Adenosyl-L-methionine + 3-[(1-Carboxyvinyl)oxy]benzoate + H2O <=> 6-Amino-6-deoxyfutalosine + L-Methionine + HCO3- (R10667, EC 2.5.1.120). Catalysed by aminodeoxyfutalosine synthase: Suden_1475.
(3) 6-Amino-6-deoxyfutalosine <=> Dehypoxanthine futalosine. 6-Amino-6-deoxyfutalosine + H2O <=> Dehypoxanthine futalosine + Adenine (R10668, EC 3.2.2.30). Catalysed by adenosylhomocysteine/aminodeoxyfutalosine nucleosidase: Suden_1392.
(4) Dehypoxanthine futalosine <=> Cyclic dehypoxanthine futalosine. Dehypoxanthine futalosine + S-Adenosyl-L-methionine <=> Cyclic dehypoxanthine futalosine + 5'-Deoxyadenosine + L-Methionine (R08588, EC 1.21.98.1). Catalysed by cyclic dehypoxanthinyl futalosine synthase: Suden_0404.
(5) Cyclic dehypoxanthine futalosine <=> 1,4-Dihydroxy-6-naphthoate. Cyclic dehypoxanthine futalosine <=> 1,4-Dihydroxy-6-naphthoate + Glycerone (R08589, EC 4.1.99.29). Catalysed by 5,8-dihydroxy-2-naphthoate synthase: Suden_2004.

[UDP-ManNAc3NAcA biosynthesis, UDP-GlcNAc => UDP-ManNAc3NAcA (module M01035, complete in this genome)]
(1) UDP-N-acetyl-alpha-D-glucosamine <=> UDP-N-acetyl-2-amino-2-deoxy-D-glucuronate. UDP-N-acetyl-alpha-D-glucosamine + 2 NAD+ + H2O <=> UDP-N-acetyl-2-amino-2-deoxy-D-glucuronate + 2 NADH + 2 H+ (R00421, EC 1.1.1.136). Catalysed by UDP-N-acetyl-D-glucosamine/UDP-N-acetyl-D-galactosamine dehydrogenase: Suden_1423.
(2) UDP-N-acetyl-2-amino-2-deoxy-D-glucuronate <=> UDP-2-acetamido-2-deoxy-alpha-D-ribo-hex-3-uluronate. UDP-N-acetyl-2-amino-2-deoxy-D-glucuronate + NAD+ <=> UDP-2-acetamido-2-deoxy-alpha-D-ribo-hex-3-uluronate + NADH + H+ (R10140, EC 1.1.1.335). Catalysed by UDP-N-acetyl-2-amino-2-deoxyglucuronate dehydrogenase: Suden_1422.
(3) UDP-2-acetamido-2-deoxy-alpha-D-ribo-hex-3-uluronate <=> UDP-2-acetamido-3-amino-2,3-dideoxy-alpha-D-glucuronate. UDP-2-acetamido-2-deoxy-alpha-D-ribo-hex-3-uluronate + L-Glutamate <=> UDP-2-acetamido-3-amino-2,3-dideoxy-alpha-D-glucuronate + 2-Oxoglutarate (R10141, EC 2.6.1.98). Catalysed by UDP-2-acetamido-2-deoxy-ribo-hexuluronate aminotransferase: Suden_0902.
(4) UDP-2-acetamido-3-amino-2,3-dideoxy-alpha-D-glucuronate <=> UDP-2,3-diacetamido-2,3-dideoxy-alpha-D-glucuronate. Acetyl-CoA + UDP-2-acetamido-3-amino-2,3-dideoxy-alpha-D-glucuronate <=> CoA + UDP-2,3-diacetamido-2,3-dideoxy-alpha-D-glucuronate (R10100, EC 2.3.1.201). Catalysed by UDP-2-acetamido-3-amino-2,3-dideoxy-glucuronate N-acetyltransferase: Suden_1421.
(5) UDP-2,3-diacetamido-2,3-dideoxy-alpha-D-glucuronate <=> UDP-2,3-diacetamido-2,3-dideoxy-alpha-D-mannuronate (R09600, EC 5.1.3.23). Catalysed by UDP-GlcNAc3NAcA epimerase: Suden_1418.

[Adenine ribonucleotide biosynthesis, IMP => ADP,ATP (module M00049, complete in this genome)]
(1) IMP <=> N6-(1,2-Dicarboxyethyl)-AMP. GTP + IMP + L-Aspartate <=> GDP + Orthophosphate + N6-(1,2-Dicarboxyethyl)-AMP (R01135, EC 6.3.4.4). Catalysed by adenylosuccinate synthase: Suden_0075.
(2) N6-(1,2-Dicarboxyethyl)-AMP <=> AMP. N6-(1,2-Dicarboxyethyl)-AMP <=> Fumarate + AMP (R01083, EC 4.3.2.2). Catalysed by adenylosuccinate lyase: Suden_2095.
(3) AMP <=> ADP. ATP + AMP <=> 2 ADP (R00127, EC 2.7.4.3). Catalysed by adenylate kinase: Suden_1087, Suden_1088.
(4) ADP <=> ATP. ATP + NDP <=> ADP + Nucleoside triphosphate (R00331, EC 2.7.4.6). Catalysed by nucleoside-diphosphate kinase: Suden_1775.

[CMP-KDO biosynthesis, ribulose-5P => CMP-KDO (module M00063, complete in this genome)]
(1) D-Ribulose 5-phosphate <=> D-Arabinose 5-phosphate. D-Arabinose 5-phosphate <=> D-Ribulose 5-phosphate (R01530, EC 5.3.1.13). Catalysed by arabinose-5-phosphate isomerase: Suden_0213.
(2) D-Arabinose 5-phosphate <=> 3-Deoxy-D-manno-octulosonate 8-phosphate. 3-Deoxy-D-manno-octulosonate 8-phosphate + Orthophosphate <=> Phosphoenolpyruvate + D-Arabinose 5-phosphate + H2O (R03254, EC 2.5.1.55). Catalysed by 2-dehydro-3-deoxyphosphooctonate aldolase (KDO 8-P synthase): Suden_0401.
(3) 3-Deoxy-D-manno-octulosonate 8-phosphate <=> 3-Deoxy-D-manno-octulosonate. 3-Deoxy-D-manno-octulosonate 8-phosphate + H2O <=> 3-Deoxy-D-manno-octulosonate + Orthophosphate (R03350, EC 3.1.3.45). Catalysed by 3-deoxy-D-manno-octulosonate 8-phosphate phosphatase (KDO 8-P phosphatase): Suden_1079.
(4) 3-Deoxy-D-manno-octulosonate <=> CMP-3-deoxy-D-manno-octulosonate. CTP + 3-Deoxy-D-manno-octulosonate <=> Diphosphate + CMP-3-deoxy-D-manno-octulosonate (R03351, EC 2.7.7.38). Catalysed by 3-deoxy-manno-octulosonate cytidylyltransferase (CMP-KDO synthetase): Suden_0727.

[Leucine biosynthesis, 2-oxoisovalerate => 2-oxoisocaproate (module M00432, complete in this genome)]
(1) 3-Methyl-2-oxobutanoic acid + Acetyl-CoA <=> alpha-Isopropylmalate. alpha-Isopropylmalate + CoA <=> Acetyl-CoA + 3-Methyl-2-oxobutanoic acid + H2O (R01213, EC 2.3.3.13). Catalysed by 2-isopropylmalate synthase: Suden_0861, Suden_1890.
(2) alpha-Isopropylmalate => (2R,3S)-3-Isopropylmalate. alpha-Isopropylmalate <=> 2-Isopropylmaleate + H2O (R03968, EC 4.2.1.33). Catalysed by 3-isopropylmalate/(R)-2-methylmalate dehydratase large subunit: Suden_2017; 3-isopropylmalate/(R)-2-methylmalate dehydratase small subunit: Suden_1102. Then: (2R,3S)-3-Isopropylmalate <=> 2-Isopropylmaleate + H2O (R04001, EC 4.2.1.33). Catalysed by 3-isopropylmalate/(R)-2-methylmalate dehydratase large subunit: Suden_2017; 3-isopropylmalate/(R)-2-methylmalate dehydratase small subunit: Suden_1102.
(3) (2R,3S)-3-Isopropylmalate <=> 4-Methyl-2-oxopentanoate. (2R,3S)-3-Isopropylmalate + NAD+ <=> (2S)-2-Isopropyl-3-oxosuccinate + NADH + H+ (R04426, EC 1.1.1.85). Catalysed by 3-isopropylmalate dehydrogenase: Suden_1101. Then: 4-Methyl-2-oxopentanoate + CO2 <=> (2S)-2-Isopropyl-3-oxosuccinate (R01652). Non-enzymatic.

[Proline biosynthesis, glutamate => proline (module M00015, complete in this genome)]
(1) L-Glutamate <=> L-Glutamyl 5-phosphate. ATP + L-Glutamate <=> ADP + L-Glutamyl 5-phosphate (R00239, EC 2.7.2.11). Catalysed by glutamate 5-kinase: Suden_1413, Suden_1684.
(2) L-Glutamyl 5-phosphate <=> L-Glutamate 5-semialdehyde. L-Glutamate 5-semialdehyde + Orthophosphate + NADP+ <=> L-Glutamyl 5-phosphate + NADPH + H+ (R03313, EC 1.2.1.41). Catalysed by glutamate-5-semialdehyde dehydrogenase: Suden_0792.
(3) L-Glutamate 5-semialdehyde <=> (S)-1-Pyrroline-5-carboxylate. L-Glutamate 5-semialdehyde <=> (S)-1-Pyrroline-5-carboxylate + H2O (R03314). Non-enzymatic.
(4) (S)-1-Pyrroline-5-carboxylate <=> L-Proline. L-Proline + NADP+ <=> (S)-1-Pyrroline-5-carboxylate + NADPH + H+ (R01251, EC 1.5.1.2). Catalysed by pyrroline-5-carboxylate reductase: Suden_0791.

[Phosphatidylethanolamine (PE) biosynthesis, PA => PS => PE (module M00093, complete in this genome)]
(1) Phosphatidate <=> CDP-diacylglycerol. CTP + Phosphatidate <=> Diphosphate + CDP-diacylglycerol (R01799, EC 2.7.7.41). Catalysed by phosphatidate cytidylyltransferase: Suden_0125.
(2) CDP-diacylglycerol <=> Phosphatidylserine. CDP-diacylglycerol + L-Serine <=> CMP + Phosphatidylserine (R01800, EC 2.7.8.8). Catalysed by CDP-diacylglycerol---serine O-phosphatidyltransferase: Suden_1764.
(3) Phosphatidylserine <=> Phosphatidylethanolamine. Phosphatidylserine <=> Phosphatidylethanolamine + CO2 (R02055, EC 4.1.1.65). Catalysed by phosphatidylserine decarboxylase: Suden_1033, Suden_1669.

[Arginine biosynthesis, ornithine => arginine (module M00844, complete in this genome)]
(1) Carbamoyl phosphate + L-Ornithine <=> L-Citrulline. Carbamoyl phosphate + L-Ornithine <=> Orthophosphate + L-Citrulline (R01398, EC 2.1.3.3). Catalysed by ornithine carbamoyltransferase: Suden_0386.
(2) L-Citrulline + L-Aspartate <=> N-(L-Arginino)succinate. ATP + L-Citrulline + L-Aspartate <=> AMP + Diphosphate + N-(L-Arginino)succinate (R01954, EC 6.3.4.5). Catalysed by argininosuccinate synthase: Suden_1373.
(3) N-(L-Arginino)succinate <=> L-Arginine + Fumarate. N-(L-Arginino)succinate <=> Fumarate + L-Arginine (R01086, EC 4.3.2.1). Catalysed by argininosuccinate lyase: Suden_0866.

[GDP-6-deoxy-Tal biosynthesis, GDP-Man => GDP-6-deoxy-Tal (module M01019, complete in this genome)]
(1) GDP-mannose <=> GDP-4-dehydro-6-deoxy-D-mannose. GDP-mannose <=> GDP-4-dehydro-6-deoxy-D-mannose + H2O (R00888, EC 4.2.1.47). Catalysed by GDPmannose 4,6-dehydratase: Suden_1704.
(2) GDP-4-dehydro-6-deoxy-D-mannose <=> GDP-6-deoxy-D-talose. GDP-6-deoxy-D-talose + NAD+ <=> GDP-4-dehydro-6-deoxy-D-mannose + NADH + H+ (R03396, EC 1.1.1.135). Catalysed by GDP-6-deoxy-D-talose 4-dehydrogenase: Suden_1703. Alternatively: GDP-6-deoxy-D-talose + NADP+ <=> GDP-4-dehydro-6-deoxy-D-mannose + NADPH + H+ (R03398, EC 1.1.1.135). Catalysed by GDP-6-deoxy-D-talose 4-dehydrogenase: Suden_1703.

[Cysteine biosynthesis, serine => cysteine (module M00021, complete in this genome)]
(1) L-Serine <=> O-Acetyl-L-serine. L-Serine + Acetyl-CoA <=> O-Acetyl-L-serine + CoA (R00586, EC 2.3.1.30). Catalysed by serine O-acetyltransferase: Suden_1133.
(2) O-Acetyl-L-serine + Hydrogen sulfide <=> L-Cysteine. O-Acetyl-L-serine + Hydrogen sulfide <=> L-Cysteine + Acetate (R00897, EC 2.5.1.47). Catalysed by cysteine synthase: Suden_0154, Suden_0433.

[Phosphate acetyltransferase-acetate kinase pathway, acetyl-CoA => acetate (module M00579, complete in this genome)]
(1) Acetyl-CoA <=> Acetyl phosphate. Acetyl-CoA + Orthophosphate <=> CoA + Acetyl phosphate (R00230, EC 2.3.1.8). Catalysed by phosphate acetyltransferase: Suden_0055.
(2) Acetyl phosphate <=> Acetate. ATP + Acetate <=> ADP + Acetyl phosphate (R00315, EC 2.7.2.1). Catalysed by acetate kinase: Suden_0056.

[Proline degradation, proline => glutamate (module M00970, complete in this genome)]
(1) L-Proline <=> (S)-1-Pyrroline-5-carboxylate. L-Proline + Quinone <=> (S)-1-Pyrroline-5-carboxylate + Hydroquinone (R01253, EC 1.5.5.2). Catalysed by RHH-type transcriptional regulator, proline utilization regulon repressor / proline dehydrogenase / delta 1-pyrroline-5-carboxylate dehydrogenase: Suden_1327.
(2) (S)-1-Pyrroline-5-carboxylate <=> L-Glutamate 5-semialdehyde. L-Glutamate 5-semialdehyde <=> (S)-1-Pyrroline-5-carboxylate + H2O (R03314). Non-enzymatic.
(3) L-Glutamate 5-semialdehyde <=> L-Glutamate. L-Glutamate 5-semialdehyde + NADP+ + H2O <=> L-Glutamate + NADPH + H+ (R13148, EC 1.2.1.88). Catalysed by RHH-type transcriptional regulator, proline utilization regulon repressor / proline dehydrogenase / delta 1-pyrroline-5-carboxylate dehydrogenase: Suden_1327.

[UDP-GlcA/GalA biosynthesis, UDP-Glc => UDP-GlcA => UDP-GalA (module M00999, complete in this genome)]
(1) UDP-glucose <=> UDP-glucuronate. UDP-glucose + H2O + 2 NAD+ <=> UDP-glucuronate + 2 NADH + 2 H+ (R00286, EC 1.1.1.22). Catalysed by UDPglucose 6-dehydrogenase: Suden_1968.
(2) UDP-glucuronate <=> UDP-D-galacturonate (R01385, EC 5.1.3.6). Catalysed by UDP-glucuronate 4-epimerase: Suden_0894.

[De novo purine biosynthesis, PRPP + glutamine => IMP (module M00048, partly present)]
(1) 5-Phospho-alpha-D-ribose 1-diphosphate + L-Glutamine <=> 5-Phosphoribosylamine. 5-Phosphoribosylamine + Diphosphate + L-Glutamate <=> L-Glutamine + 5-Phospho-alpha-D-ribose 1-diphosphate + H2O (R01072, EC 2.4.2.14). Catalysed by amidophosphoribosyltransferase: Suden_1871.
(2) 5-Phosphoribosylamine <=> 5'-Phosphoribosylglycinamide. ATP + 5-Phosphoribosylamine + Glycine <=> ADP + Orthophosphate + 5'-Phosphoribosylglycinamide (R04144, EC 6.3.4.13). Catalysed by phosphoribosylamine---glycine ligase: Suden_0424.
(3) 5'-Phosphoribosylglycinamide <=> 5'-Phosphoribosyl-N-formylglycinamide. 10-Formyltetrahydrofolate + 5'-Phosphoribosylglycinamide <=> Tetrahydrofolate + 5'-Phosphoribosyl-N-formylglycinamide (R04325, EC 2.1.2.2). Catalysed by phosphoribosylglycinamide formyltransferase 1: Suden_1617. Alternatively: Formate + ATP + 5'-Phosphoribosylglycinamide <=> ADP + Orthophosphate + 5'-Phosphoribosyl-N-formylglycinamide (R06974, EC 6.3.1.21). Catalysed by phosphoribosylglycinamide formyltransferase 2: Suden_0033.
(4) 5'-Phosphoribosyl-N-formylglycinamide <=> 2-(Formamido)-N1-(5'-phosphoribosyl)acetamidine. ATP + 5'-Phosphoribosyl-N-formylglycinamide + L-Glutamine + H2O <=> ADP + Orthophosphate + 2-(Formamido)-N1-(5'-phosphoribosyl)acetamidine + L-Glutamate (R04463, EC 6.3.5.3). Catalysed by phosphoribosylformylglycinamidine synthase subunit PurS: Suden_0490; phosphoribosylformylglycinamidine synthase subunit PurQ / glutaminase: Suden_0489; phosphoribosylformylglycinamidine synthase subunit PurL: Suden_0547.
(5) 2-(Formamido)-N1-(5'-phosphoribosyl)acetamidine <=> Aminoimidazole ribotide. ATP + 2-(Formamido)-N1-(5'-phosphoribosyl)acetamidine <=> ADP + Orthophosphate + Aminoimidazole ribotide (R04208, EC 6.3.3.1). Catalysed by phosphoribosylformylglycinamidine cyclo-ligase: Suden_2050.
(6) Aminoimidazole ribotide <=> 5-Carboxyamino-1-(5-phospho-D-ribosyl)imidazole. Reaction R07404. No gene is listed for this step.
(7) 5-Carboxyamino-1-(5-phospho-D-ribosyl)imidazole <=> 1-(5-Phospho-D-ribosyl)-5-amino-4-imidazolecarboxylate (R07405, EC 5.4.99.18). Catalysed by 5-(carboxyamino)imidazole ribonucleotide mutase: Suden_1863.
(8) 1-(5-Phospho-D-ribosyl)-5-amino-4-imidazolecarboxylate <=> 1-(5'-Phosphoribosyl)-5-amino-4-(N-succinocarboxamide)-imidazole. ATP + 1-(5-Phospho-D-ribosyl)-5-amino-4-imidazolecarboxylate + L-Aspartate <=> ADP + Orthophosphate + 1-(5'-Phosphoribosyl)-5-amino-4-(N-succinocarboxamide)-imidazole (R04591, EC 6.3.2.6). Catalysed by phosphoribosylaminoimidazole-succinocarboxamide synthase: Suden_0491.
(9) 1-(5'-Phosphoribosyl)-5-amino-4-(N-succinocarboxamide)-imidazole <=> 1-(5'-Phosphoribosyl)-5-amino-4-imidazolecarboxamide. 1-(5'-Phosphoribosyl)-5-amino-4-(N-succinocarboxamide)-imidazole <=> Fumarate + 1-(5'-Phosphoribosyl)-5-amino-4-imidazolecarboxamide (R04559, EC 4.3.2.2). Catalysed by adenylosuccinate lyase: Suden_2095.
(10) 1-(5'-Phosphoribosyl)-5-amino-4-imidazolecarboxamide <=> 1-(5'-Phosphoribosyl)-5-formamido-4-imidazolecarboxamide. 10-Formyltetrahydrofolate + 1-(5'-Phosphoribosyl)-5-amino-4-imidazolecarboxamide <=> Tetrahydrofolate + 1-(5'-Phosphoribosyl)-5-formamido-4-imidazolecarboxamide (R04560, EC 2.1.2.3). Catalysed by phosphoribosylaminoimidazolecarboxamide formyltransferase / IMP cyclohydrolase: Suden_0550.
(11) 1-(5'-Phosphoribosyl)-5-formamido-4-imidazolecarboxamide <=> IMP. IMP + H2O <=> 1-(5'-Phosphoribosyl)-5-formamido-4-imidazolecarboxamide (R01127, EC 3.5.4.10). Catalysed by phosphoribosylaminoimidazolecarboxamide formyltransferase / IMP cyclohydrolase: Suden_0550.

[Tetrahydrofolate biosynthesis, GTP => THF (module M00126, partly present)]
(1) GTP <=> Formamidopyrimidine nucleoside triphosphate. Reaction R00428 (Suden_2086, Suden_0444), as in step 1 of module M00988.
(2) Formamidopyrimidine nucleoside triphosphate <=> 2,5-Diaminopyrimidine nucleoside triphosphate. Reaction R05046 (Suden_2086, Suden_0444), as in step 2 of module M00988.
(3) 2,5-Diaminopyrimidine nucleoside triphosphate <=> 2,5-Diamino-6-(5'-triphosphoryl-3',4'-trihydroxy-2'-oxopentyl)-amino-4-oxopyrimidine. Reaction R05048 (Suden_2086, Suden_0444), as in step 3 of module M00988.
(4) 2,5-Diamino-6-(5'-triphosphoryl-3',4'-trihydroxy-2'-oxopentyl)-amino-4-oxopyrimidine <=> 7,8-Dihydroneopterin 3'-triphosphate. Reaction R04639 (Suden_2086, Suden_0444), as in step 4 of module M00988.
(5) 7,8-Dihydroneopterin 3'-triphosphate <=> Dihydroneopterin phosphate. Reaction R04638. No gene is listed for this step.
(6) Dihydroneopterin phosphate <=> 7,8-Dihydroneopterin. Reaction R04621. No gene is listed for this step.
(7) 7,8-Dihydroneopterin <=> 6-(Hydroxymethyl)-7,8-dihydropterin. 7,8-Dihydroneopterin <=> Glycolaldehyde + 6-(Hydroxymethyl)-7,8-dihydropterin (R03504, EC 4.1.2.25). Catalysed by 7,8-dihydroneopterin aldolase/epimerase/oxygenase: Suden_0665.
(8) 6-(Hydroxymethyl)-7,8-dihydropterin <=> 6-Hydroxymethyl-7,8-dihydropterin diphosphate. ATP + 6-(Hydroxymethyl)-7,8-dihydropterin <=> AMP + 6-Hydroxymethyl-7,8-dihydropterin diphosphate (R03503, EC 2.7.6.3). Catalysed by 2-amino-4-hydroxy-6-hydroxymethyldihydropteridine diphosphokinase: Suden_0688.
